Citrate cycle (TCA cycle) in Campylobacter rectus
Subsystem of 203.100 (emmamglass/ProbioticsAndWomensHealth), a genome-scale metabolic model of Campylobacter rectus. It holds 9 reactions and 17 genes.
The model file names no subsystems; reactions are grouped by the subsystem or pathway that their identifiers have in BiGG, VMH, KEGG or MetaCyc, so a group may be only a fragment of its pathway.
Gene identifiers with a prefix, such as ccv:CCV52592_0433, appear to be sequence matches in KEGG and can belong to other species.

- L-Malate <-> H2O + Fumarate in the cytosol. Fumarate Hydratase (EC 4.2.1.2), encoded by ccv:CCV52592_0433 or ccoc:CCON33237_1688 or crx:CRECT_1229.
- Q + Succinate <-> QH2 + Fumarate in the cytosol. Complex_II (EC 1.3.5.1), encoded by sutt:SUTMEG_05110 or crx:CRECT_0618 or crx:CRECT_0617 or suls:Sdiek1_0400 or spl:Spea_0340 or crx:CRECT_0616 or salg:BS332_21600 or cvo:CVOL_0393.
- ATP + Pyruvate + H2CO3 -> ADP + Phosphate + Oxaloacetate + H+ in the cytosol. Pyruvic Carboxylase (EC 6.4.1.1), encoded by crx:CRECT_1424 or crx:CRECT_0496.
- NAD + L-Malate <-> NADH + Oxaloacetate + H+ in the cytosol. Malate Dehydrogenase (Nad) (EC 1.1.1.299, 1.1.1.37), encoded by crx:CRECT_1217.
- H2O + Acetyl-CoA + Oxaloacetate -> CoA + H+ + Citrate in the cytosol. Citrate Synthase (EC 2.3.3.1, 2.3.3.16, 2.3.3.3), encoded by crx:CRECT_0220.
- Citrate <-> H2O + cis-Aconitate in the cytosol. Aconitate Hydratase (EC 4.2.1.3, 4.2.1.4), encoded by crx:CRECT_1257.
- cis-Aconitate + H2O <-> Isocitrate in the cytosol. Aconitate Hydratase, Cytoplasmic, Putative / Citrate Hydro-Lyase/Aconitase, Putative (EC 4.2.1.3), encoded by crx:CRECT_1257.
- NADP + Isocitrate <-> NADPH + H+ + Oxalosuccinate in the cytosol. Isocitrate:Nadp+ Oxidoreductase (EC 1.1.1.42), encoded by crx:CRECT_1218.
- Oxalosuccinate + H+ -> CO2 + 2-Oxoglutarate in the cytosol. IDH (ambiguous) (EC 1.1.1.42, 4.1.1.-), encoded by crx:CRECT_1218.